One subsystem of Lactobacillus salivarius strain KLW001 (Tjmoutinho/Lactobacillus), a genome-scale metabolic model of Ligilactobacillus salivarius: 3 reactions and 3 genes.
The model file names no subsystems; reactions are grouped by the subsystem or pathway that their identifiers have in BiGG, VMH, KEGG or MetaCyc, so a group may be only a fragment of its pathway.

reaction | equation | compartment | EC | gene rule | PMID
4-hydroxy-5-phenyltetrahydro-1,3-oxazin-2-one:NAD+ oxidoreductase | NAD + 4-Hydroxy-5-phenyltetrahydro-1,3-oxazin-2-one <-> NADH + H+ + 5-Phenyl-1,3-oxazinane-2,4-dione | cytosol | 1.1.1.1 | 1624__SBML_DOTJSBML_DOT__peg_._159 or 1624__SBML_DOTJSBML_DOT__peg_._1882 or 1624__SBML_DOTJSBML_DOT__peg_._563 | -
alcophosphamide:NAD+ oxidoreductase | NADH + H+ + Aldophosphamide <-> NAD + Alcophosphamide | cytosol | 1.1.1.1 | 1624__SBML_DOTJSBML_DOT__peg_._159 or 1624__SBML_DOTJSBML_DOT__peg_._1882 or 1624__SBML_DOTJSBML_DOT__peg_._563 | -
2-phenyl-1,3-propanediol monocarbamate:NAD+ oxidoreductase | NAD + 2-Phenyl-1,3-propanediol monocarbamate <-> NADH + H+ + 3-Carbamoyl-2-phenylpropionaldehyde | cytosol | 1.1.1.1 | 1624__SBML_DOTJSBML_DOT__peg_._159 or 1624__SBML_DOTJSBML_DOT__peg_._1882 or 1624__SBML_DOTJSBML_DOT__peg_._563 | -

Genes: 1624__SBML_DOTJSBML_DOT__peg_._159, 1624__SBML_DOTJSBML_DOT__peg_._1882, 1624__SBML_DOTJSBML_DOT__peg_._563

Subsystem: Drug metabolism - cytochrome P450